Propanoate metabolism in Enterobacter lignolyticus G5
Subsystem of AGORA2 Enterobacter lignolyticus G5, a genome-scale metabolic model of Enterobacter lignolyticus G5, version 2.01. It holds 12 reactions and 22 genes.

1. S Propane 1 2 diol dehydratase (12PPDSDH), EC 4.2.1.28
   (S)-propane-1,2-diol → H2O + Propanal  (cytosol)
   Genes: AO703_RS13200 or AO703_RS13210 or AO703_RS13205

2. Acetoacetyl Coenzyme A:Acetate Coa-Transferase (AACOAT), EC 6.2.1.16
   Acetoacetate + ATP + CoA → Acetoacetyl-CoA + AMP + Diphosphate  (cytosol)
   Genes: AO703_RS12290 and unknown gene

3. Methylmalonyl-CoA mutase (MMM2r), EC 5.4.99.2
   Succinyl-CoA ⇌ (R)-methylmalonyl-CoA(5-)  (cytosol)
   Genes: AO703_RS17440

4. 2-Oxobutanoate formate lyase (OBTFL), EC 2.3.1.54
   2-Oxobutanoate + CoA → Formate + Propanoyl-CoA  (cytosol)
   Genes: (AO703_RS00350 or AO703_RS00385 or AO703_RS07805 or AO703_RS07375 or AO703_RS01735 or AO703_RS16030 or AO703_RS18565) or AO703_RS18565

5. 2-Methylcitrate Synthase (MCITS), EC 2.3.3.5
   H2O + Oxaloacetate + Propanoyl-CoA → 2-methylcitrate(3-) + CoA + H+  (cytosol)
   Genes: AO703_RS14995

6. 2-methylcitrate dehydratase (MCITD), EC 4.2.1.79
   2-methylcitrate(3-) → (Z)-but-2-ene-1,2,3-tricarboxylate + H2O  (cytosol)
   Genes: AO703_RS15000

7. 2-Methylisocitrate Dehydratase (MICITDr), EC 4.2.1.99
   (Z)-but-2-ene-1,2,3-tricarboxylate + H2O ⇌ (2S,3R)-3-hydroxybutane-1,2,3-tricarboxylate  (cytosol)
   Genes: AO703_RS09710

8. methylisocitrate lyase (MCITL2), EC 4.1.3.30
   (2S,3R)-3-hydroxybutane-1,2,3-tricarboxylate ⇌ Pyruvate + Succinate  (cytosol)
   Genes: AO703_RS14990

9. Phosphate acetyltransferase (PTA2), EC 2.3.1.8
   phosphate + Propanoyl-CoA → CoA + Propanoyl phosphate  (cytosol)
   Genes: AO703_RS14745

10. Propionate kinase (PPAKr), EC 2.7.2.1
   ADP + Propanoyl phosphate ⇌ ATP + Propionate  (cytosol)
   Genes: (AO703_RS18570 or AO703_RS14740) or AO703_RS18570 or AO703_RS13285

11. Acetate Coenzyme A Ligase (ADP-Forming) (ACCOAL), EC 6.2.1.13
   ATP + CoA + Propionate → ADP + phosphate + Propanoyl-CoA  (cytosol)
   Genes: AO703_RS01510 and AO703_RS15005

12. Acetyl Coenzyme A Synthase (Propionate) (ACS2), EC 6.2.1.17
   ATP + CoA + Propionate → AMP + Propanoyl-CoA + Diphosphate  (cytosol)
   Genes: AO703_RS15005